OptFlux repository model iMB745: Aminoacyl-tRNA biosynthesis
Organism: Methanosarcina acetivorans C2A
1 reaction and 1 gene.
The model file names no subsystems; reactions are grouped by the subsystem or pathway that their identifiers have in BiGG, VMH, KEGG or MetaCyc, so a group may be only a fragment of its pathway.

reaction | equation | compartment | EC | gene rule | PMID
O-phospho-L-serine:tRNA(Cys) ligase (AMP-forming) | atp + pser-L + trnacys => amp + cystrna(pser) + ppi | cytoplasm | - | sepS | -